Pathway: Biosynthesis of secondary metabolites - Winkia neuii subsp. anitrata (part 2 of 2)
KEGG pathway wne01110
Organism: Winkia neuii subsp. anitrata (Prokaryotes > Bacteria > Actinomycetota > Winkia)
Genes are placed on KEGG's reference pathway by orthology. The organism may not use every step.
Only part of this genome's gene assignments is listed here.

Further reactions:
- Pyruvate <=> Acetyl-CoA. Pyruvate + CoA + NAD+ <=> Acetyl-CoA + CO2 + NADH + H+ (R00209, EC 1.2.1.104). Catalysed by pyruvate dehydrogenase E1 component: aceE (PIG85_04705); dihydrolipoyl dehydrogenase: lpdA; pyruvate dehydrogenase E2 component (dihydrolipoyllysine-residue acetyltransferase): sucB (PIG85_05045).
- Oxaloacetate <=> Phosphoenolpyruvate. GTP + Oxaloacetate <=> GDP + Phosphoenolpyruvate + CO2 (R00431, EC 4.1.1.32). Catalysed by phosphoenolpyruvate carboxykinase (GTP): PIG85_09970.
- Oxaloacetate <=> Phosphoenolpyruvate. ITP + Oxaloacetate <=> IDP + Phosphoenolpyruvate + CO2 (R00726, EC 4.1.1.32). Catalysed by phosphoenolpyruvate carboxykinase (GTP): PIG85_09970.
- L-Tyrosine <=> 3-(4-Hydroxyphenyl)pyruvate. L-Tyrosine + 2-Oxoglutarate <=> 3-(4-Hydroxyphenyl)pyruvate + L-Glutamate (R00734, EC 2.6.1.1, 2.6.1.9). Catalysed by aspartate aminotransferase: PIG85_08220; histidinol-phosphate aminotransferase: hisC.
- Isopentenyl diphosphate + Geranyl diphosphate <=> 2-cis,6-trans-Farnesyl diphosphate. Geranyl diphosphate + Isopentenyl diphosphate <=> 2-cis,6-trans-Farnesyl diphosphate + Diphosphate (R08528, EC 2.5.1.68). Catalysed by short-chain Z-isoprenyl diphosphate synthase: PIG85_07990.
- Dimethylallyl diphosphate <=> tRNA containing 6-isopentenyladenosine. Dimethylallyl diphosphate + tRNA adenine <=> Diphosphate + tRNA containing 6-isopentenyladenosine (R01122, EC 2.5.1.75). Catalysed by tRNA dimethylallyltransferase: miaA (PIG85_06565).
- Dimethylallyl diphosphate <=> 1-Hydroxy-2-methyl-2-butenyl 4-diphosphate. Dimethylallyl diphosphate + 2 Oxidized ferredoxin + H2O <=> 1-Hydroxy-2-methyl-2-butenyl 4-diphosphate + 2 Reduced ferredoxin + 2 H+ (R08210, EC 1.17.7.4). Catalysed by 4-hydroxy-3-methylbut-2-en-1-yl diphosphate reductase: PIG85_07975.
- Menaquinone <=> Menaquinol. Menaquinone + H+ + NADH <=> Menaquinol + NAD+ (R02964, EC 1.6.5.2). Catalysed by NAD(P)H dehydrogenase (quinone): wrbA (PIG85_02020).
- Phylloquinol <=> Phylloquinone. Phylloquinone + NADH + H+ <=> Phylloquinol + NAD+ (R03816, EC 1.6.5.2). Catalysed by NAD(P)H dehydrogenase (quinone): wrbA.
- 2-Oxoglutarate <=> Succinyl-CoA. 2-Oxoglutarate + CoA + NAD+ <=> Succinyl-CoA + CO2 + NADH + H+ (R08549, EC 1.2.1.105). Catalysed by dihydrolipoyl dehydrogenase: lpdA; multifunctional 2-oxoglutarate metabolism enzyme: PIG85_03785.
- L-Glutamate <=> L-Glutamyl 5-phosphate. ATP + L-Glutamate <=> ADP + L-Glutamyl 5-phosphate (R00239, EC 2.7.2.11). Catalysed by glutamate 5-kinase: proB (PIG85_06195).
- Uroporphyrinogen I <=> Coproporphyrinogen I. Uroporphyrinogen I <=> Coproporphyrinogen I + 4 CO2 (R04972, EC 4.1.1.37). Catalysed by uroporphyrinogen decarboxylase: hemE.
- 3-Phospho-D-glycerate <=> 3-Phospho-D-glyceroyl phosphate. ATP + 3-Phospho-D-glycerate <=> ADP + 3-Phospho-D-glyceroyl phosphate (R01512, EC 2.7.2.3). Catalysed by phosphoglycerate kinase: PIG85_06050.
- 3-Phospho-D-glycerate <=> 3-Phosphonooxypyruvate. 3-Phospho-D-glycerate + NAD+ <=> 3-Phosphonooxypyruvate + NADH + H+ (R01513, EC 1.1.1.95). Catalysed by D-3-phosphoglycerate dehydrogenase / 2-oxoglutarate reductase: serA (PIG85_06520).
- L-Serine <=> Pyruvate. L-Serine <=> Pyruvate + Ammonia (R00220, EC 4.3.1.17). Catalysed by L-serine dehydratase: PIG85_07790.
- O-Phospho-L-serine <=> 3-Phosphonooxypyruvate. O-Phospho-L-serine + 2-Oxoglutarate <=> 3-Phosphonooxypyruvate + L-Glutamate (R04173, EC 2.6.1.52). Catalysed by phosphoserine aminotransferase: PIG85_02270.
- L-Cystathionine <=> L-Homocysteine. L-Cystathionine + H2O <=> L-Homocysteine + Ammonia + Pyruvate (R01286, EC 4.4.1.13). Catalysed by cysteine-S-conjugate beta-lyase: PIG85_06940, PIG85_08925.
- 2-(2'-Methylthio)ethylmalic acid <=> 3-(2'-Methylthio)ethylmalic acid (R08620, EC 4.2.1.170). Catalysed by 3-isopropylmalate/(R)-2-methylmalate dehydratase large subunit: leuC.
- 2-Oxo-5-methylthiopentanoic acid <=> Homomethionine. 2-Oxo-5-methylthiopentanoic acid + L-Amino acid <=> Homomethionine + 2-Oxo acid (R08622, EC 2.6.1.-). Catalysed by branched-chain amino acid aminotransferase: PIG85_07260.
- L-Homocysteine <=> L-Methionine. 5-Methyltetrahydropteroyltri-L-glutamate + L-Homocysteine <=> Tetrahydropteroyltri-L-glutamate + L-Methionine (R04405, EC 2.1.1.14). Catalysed by 5-methyltetrahydropteroyltriglutamate--homocysteine methyltransferase: PIG85_07255, metE (PIG85_09910).
- D-Glycerate <=> 2-Phospho-D-glycerate. D-Glycerate + ATP <=> 2-Phospho-D-glycerate + ADP (R08572, EC 2.7.1.165). Catalysed by glycerate 2-kinase: PIG85_02120.
- 2-Phospho-D-glycerate <=> Phosphoenolpyruvate. 2-Phospho-D-glycerate <=> Phosphoenolpyruvate + H2O (R00658, EC 4.2.1.11). Catalysed by enolase 1/2/3: eno (PIG85_08070).
- 2-Phospho-D-glycerate <=> 3-Phospho-D-glycerate (R01518, EC 5.4.2.11). Catalysed by 2,3-bisphosphoglycerate-dependent phosphoglycerate mutase: PIG85_00655.
- Ammonia <=> L-Glutamine. L-Glutamine + H2O <=> L-Glutamate + Ammonia (R00256, EC 3.5.1.2, 6.3.5.5). Catalysed by carbamoyl-phosphate synthase large subunit: carB; carbamoyl-phosphate synthase small subunit: carA; phosphoribosylformylglycinamidine synthase subunit PurQ / glutaminase: purQ (PIG85_01600).
- L-Proline <=> (S)-1-Pyrroline-5-carboxylate. L-Proline + Quinone <=> (S)-1-Pyrroline-5-carboxylate + Hydroquinone (R01253, EC 1.5.5.2). Catalysed by RHH-type transcriptional regulator, proline utilization regulon repressor / proline dehydrogenase / delta 1-pyrroline-5-carboxylate dehydrogenase: PIG85_09775.
- ATP + Glycerol <=> ADP + sn-Glycerol 3-phosphate (R00847, EC 2.7.1.30). Catalysed by glycerol kinase: glpK (PIG85_07760).
- Links sn-Glycerol 3-phosphate and Glycerol. sn-Glycerol 3-phosphate + H2O <=> Glycerol + Orthophosphate (R00841, EC 3.1.3.21). Catalysed by glycerol-1-phosphatase: PIG85_04820.
- Phosphatidate <=> CDP-diacylglycerol. CTP + Phosphatidate <=> Diphosphate + CDP-diacylglycerol (R01799, EC 2.7.7.41). Catalysed by phosphatidate cytidylyltransferase: PIG85_04655.
- Phosphatidate <=> 1-Acyl-sn-glycerol 3-phosphate. Phosphatidate + CoA <=> 1-Acyl-sn-glycerol 3-phosphate + Acyl-CoA (R02241, EC 2.3.1.51). Catalysed by 1-acyl-sn-glycerol-3-phosphate acyltransferase: PIG85_05295.
- ADP <=> ATP. ATP + NDP <=> ADP + Nucleoside triphosphate (R00331, EC 2.7.4.6). Catalysed by nucleoside-diphosphate kinase: ndk (PIG85_06850).
- L-Glutamate 5-semialdehyde <=> L-Glutamyl 5-phosphate. L-Glutamate 5-semialdehyde + Orthophosphate + NADP+ <=> L-Glutamyl 5-phosphate + NADPH + H+ (R03313, EC 1.2.1.41). Catalysed by glutamate-5-semialdehyde dehydrogenase: PIG85_06190.
- L-Ornithine <=> Putrescine. L-Ornithine <=> Putrescine + CO2 (R00670, EC 4.1.1.17). Catalysed by ornithine decarboxylase: speC (PIG85_08510).
- sn-Glycerol 3-phosphate <=> Glycerone phosphate. sn-Glycerol 3-phosphate + NAD+ <=> Glycerone phosphate + NADH + H+ (R00842, EC 1.1.1.94). Catalysed by glycerol-3-phosphate dehydrogenase (NAD(P)+): PIG85_07095.
- sn-Glycerol 3-phosphate <=> Glycerone phosphate. sn-Glycerol 3-phosphate + NADP+ <=> Glycerone phosphate + NADPH + H+ (R00844, EC 1.1.1.94). Catalysed by glycerol-3-phosphate dehydrogenase (NAD(P)+): PIG85_07095.
- sn-Glycerol 3-phosphate <=> Glycerone phosphate. sn-Glycerol 3-phosphate + FAD <=> Glycerone phosphate + FADH2 (R00848, EC 1.1.5.3). Catalysed by glycerol-3-phosphate dehydrogenase: PIG85_07755.
- D-Ribulose 5-phosphate <=> D-Xylulose 5-phosphate (R01529, EC 5.1.3.1). Catalysed by ribulose-phosphate 3-epimerase: rpe (PIG85_05510).
- 2-Polyprenyl-6-methoxy-1,4-benzoquinone <=> 2-Polyprenyl-3-methyl-6-methoxy-1,4-benzoquinone. 2-Polyprenyl-6-methoxy-1,4-benzoquinone + S-Adenosyl-L-methionine <=> 2-Polyprenyl-3-methyl-6-methoxy-1,4-benzoquinone + S-Adenosyl-L-homocysteine (R08774). Catalysed by demethylmenaquinone methyltransferase / 2-methoxy-6-polyprenyl-1,4-benzoquinol methylase: PIG85_08375.
- D-Fructose 6-phosphate <=> D-Fructose 1,6-bisphosphate. ATP + D-Fructose 6-phosphate <=> ADP + D-Fructose 1,6-bisphosphate (R00756, EC 2.7.1.11). Catalysed by 6-phosphofructokinase 1: PIG85_03275; ATP-dependent phosphofructokinase / diphosphate-dependent phosphofructokinase: PIG85_03025.
- D-Fructose 1,6-bisphosphate <=> Glycerone phosphate + D-Glyceraldehyde 3-phosphate (R01068, EC 4.1.2.13). Catalysed by fructose-bisphosphate aldolase, class II: fbaA (PIG85_02115), PIG85_02160.
- D-Glyceraldehyde 3-phosphate <=> Glycerone phosphate (R01015, EC 5.3.1.1). Catalysed by triosephosphate isomerase (TIM): tpiA (PIG85_06045).
- D-Glyceraldehyde 3-phosphate <=> 3-Phospho-D-glyceroyl phosphate. D-Glyceraldehyde 3-phosphate + Orthophosphate + NAD+ <=> 3-Phospho-D-glyceroyl phosphate + NADH + H+ (R01061, EC 1.2.1.12). Catalysed by glyceraldehyde 3-phosphate dehydrogenase (phosphorylating): gap (PIG85_06055).
- D-Glyceraldehyde 3-phosphate + D-Fructose 6-phosphate <=> D-Erythrose 4-phosphate + D-Xylulose 5-phosphate. D-Fructose 6-phosphate + D-Glyceraldehyde 3-phosphate <=> D-Erythrose 4-phosphate + D-Xylulose 5-phosphate (R01067, EC 2.2.1.1). Catalysed by transketolase: tkt (PIG85_06015).
- D-Glyceraldehyde 3-phosphate + Sedoheptulose 7-phosphate <=> D-Xylulose 5-phosphate + D-Ribose 5-phosphate. Sedoheptulose 7-phosphate + D-Glyceraldehyde 3-phosphate <=> D-Ribose 5-phosphate + D-Xylulose 5-phosphate (R01641, EC 2.2.1.1). Catalysed by transketolase: tkt.
- D-Ribose 5-phosphate <=> 5-Phospho-alpha-D-ribose 1-diphosphate. ATP + D-Ribose 5-phosphate <=> AMP + 5-Phospho-alpha-D-ribose 1-diphosphate (R01049, EC 2.7.6.1). Catalysed by ribose-phosphate pyrophosphokinase: PIG85_08140.
- D-Ribose 5-phosphate <=> D-Ribulose 5-phosphate (R01056, EC 5.3.1.6). Catalysed by ribose 5-phosphate isomerase B: PIG85_03815, PIG85_07160.
- D-Glyceraldehyde 3-phosphate + Sedoheptulose 7-phosphate <=> D-Erythrose 4-phosphate + D-Fructose 6-phosphate. Sedoheptulose 7-phosphate + D-Glyceraldehyde 3-phosphate <=> D-Erythrose 4-phosphate + D-Fructose 6-phosphate (R08575, EC 2.2.1.2). Catalysed by transaldolase: tal (PIG85_00880).
- D-Fructose 6-phosphate <=> D-Fructose 1,6-bisphosphate. Diphosphate + D-Fructose 6-phosphate <=> Orthophosphate + D-Fructose 1,6-bisphosphate (R00764, EC 2.7.1.90). Catalysed by diphosphate-dependent phosphofructokinase: PIG85_05300; ATP-dependent phosphofructokinase / diphosphate-dependent phosphofructokinase: PIG85_03025.
- 2-Oxoadipate <=> Glutaryl-CoA. 2-Oxoadipate + CoA + NAD+ <=> Glutaryl-CoA + CO2 + NADH + H+ (R01933, EC 1.2.1.-). Catalysed by dihydrolipoyl dehydrogenase: lpdA.
- Indole <=> L-Tryptophan. L-Serine + Indole <=> L-Tryptophan + H2O (R00674, EC 4.2.1.20). Catalysed by tryptophan synthase alpha chain: trpA; tryptophan synthase beta chain: trpB.
- meso-2,6-Diaminoheptanedioate <=> L-2-Amino-6-oxoheptanedioate. meso-2,6-Diaminoheptanedioate + NADP+ + H2O <=> L-2-Amino-6-oxoheptanedioate + Ammonia + NADPH + H+ (R02755, EC 1.4.1.16). Catalysed by diaminopimelate dehydrogenase: PIG85_04410.
- Propanoyl-CoA <=> (S)-Methylmalonyl-CoA. ATP + Propanoyl-CoA + HCO3- <=> ADP + Orthophosphate + (S)-Methylmalonyl-CoA (R01859, EC 6.4.1.3). Catalysed by propionyl-CoA carboxylase beta subunit: PIG85_07470; acetyl-CoA/propionyl-CoA/long-chain acyl-CoA carboxylase, biotin carboxylase, biotin carboxyl carrier protein: PIG85_07475.
- Prephenate <=> 3-(4-Hydroxyphenyl)pyruvate. Prephenate + NAD+ <=> 3-(4-Hydroxyphenyl)pyruvate + CO2 + NADH + H+ (R01728, EC 1.3.1.12). Catalysed by prephenate dehydrogenase: PIG85_05985.
- (S)-Malate <=> Fumarate. (S)-Malate <=> Fumarate + H2O (R01082, EC 4.2.1.2). Catalysed by fumarate hydratase, class II: PIG85_03615.
- D-Glucose 1-phosphate <=> alpha-D-Glucose 6-phosphate (R00959, EC 5.4.2.2). Catalysed by phosphoglucomutase: pgm (PIG85_09275).
- alpha-D-Glucose 6-phosphate <=> beta-D-Glucose 6-phosphate (R02739, EC 5.3.1.9). Catalysed by glucose-6-phosphate isomerase: pgi (PIG85_03280).
- beta-D-Glucose 6-phosphate <=> D-Glucono-1,5-lactone 6-phosphate. beta-D-Glucose 6-phosphate + NADP+ <=> D-Glucono-1,5-lactone 6-phosphate + NADPH + H+ (R02736, EC 1.1.1.363, 1.1.1.49). Catalysed by glucose-6-phosphate 1-dehydrogenase: zwf (PIG85_06020).
- 6-Phospho-D-gluconate <=> D-Ribulose 5-phosphate. 6-Phospho-D-gluconate + NADP+ <=> D-Ribulose 5-phosphate + CO2 + NADPH + H+ (R01528, EC 1.1.1.44). Catalysed by 6-phosphogluconate dehydrogenase: gndA (PIG85_00310).
- 6-Phospho-D-gluconate <=> D-Ribulose 5-phosphate. 6-Phospho-D-gluconate + NAD+ <=> D-Ribulose 5-phosphate + CO2 + NADH + H+ (R10221, EC 1.1.1.343). Catalysed by 6-phosphogluconate dehydrogenase: gndA.
- beta-D-Glucose 6-phosphate <=> D-Glucono-1,5-lactone 6-phosphate. beta-D-Glucose 6-phosphate + NAD+ <=> D-Glucono-1,5-lactone 6-phosphate + NADH + H+ (R10907, EC 1.1.1.363). Catalysed by glucose-6-phosphate 1-dehydrogenase: zwf.
- alpha-D-Glucose 6-phosphate <=> beta-D-Fructose 6-phosphate (R02740, EC 5.3.1.9). Catalysed by glucose-6-phosphate isomerase: pgi.
- alpha-D-Glucose 6-phosphate <=> D-Fructose 6-phosphate (R13199, EC 5.3.1.9). Catalysed by glucose-6-phosphate isomerase: pgi.
- D-Glucose 1-phosphate <=> D-Glucose 6-phosphate (R08639, EC 5.4.2.2). Catalysed by phosphoglucomutase: pgm.
- D-Gluconic acid <=> 6-Phospho-D-gluconate. ATP + D-Gluconic acid <=> ADP + 6-Phospho-D-gluconate (R01737, EC 2.7.1.12). Catalysed by gluconokinase: PIG85_03045.
- D-Glucose 6-phosphate <=> D-Fructose 6-phosphate (R00771, EC 5.3.1.9). Catalysed by glucose-6-phosphate isomerase: pgi.
- 1D-myo-Inositol 3-phosphate <=> myo-Inositol. 1D-myo-Inositol 3-phosphate + H2O <=> myo-Inositol + Orthophosphate (R01187, EC 3.1.3.25). Catalysed by myo-inositol-1(or 4)-monophosphatase: PIG85_07490.
- myo-Inositol <=> 2,4,6/3,5-Pentahydroxycyclohexanone. myo-Inositol + NAD+ <=> 2,4,6/3,5-Pentahydroxycyclohexanone + NADH + H+ (R01183, EC 1.1.1.18). Catalysed by myo-inositol 2-dehydrogenase / D-chiro-inositol 1-dehydrogenase: iolG (PIG85_00725), PIG85_00750.
- Starch <=> D-Glucose 1-phosphate. Starch + Orthophosphate <=> Amylose + D-Glucose 1-phosphate (R02111, EC 2.4.1.1). Catalysed by glycogen phosphorylase: PIG85_06865; 4-alpha-glucanotransferase: malQ (PIG85_07040).
- Starch <=> Maltose + Dextrin. Starch <=> Dextrin + Maltose (R02112, EC 3.2.1.1). Catalysed by maltose alpha-D-glucosyltransferase / alpha-amylase: treS (PIG85_04260).
- Maltodextrin <=> Maltose. Maltodextrin + H2O <=> Maltose (R11262, EC 3.2.1.1). Catalysed by maltose alpha-D-glucosyltransferase / alpha-amylase: treS.
- L-Homoserine <=> O-Succinyl-L-homoserine. Succinyl-CoA + L-Homoserine <=> CoA + O-Succinyl-L-homoserine (R01777, EC 2.3.1.46). Catalysed by homoserine O-acetyltransferase/O-succinyltransferase: PIG85_08570.
- Succinate <=> Succinyl-CoA. ATP + Succinate + CoA <=> ADP + Orthophosphate + Succinyl-CoA (R00405, EC 6.2.1.5). Catalysed by succinyl-CoA synthetase alpha subunit: sucD (PIG85_02550); succinyl-CoA synthetase beta subunit: sucC (PIG85_02545).
- Succinate <=> Fumarate. Quinone + Succinate <=> Hydroquinone + Fumarate (R02164, EC 1.3.5.1). Catalysed by succinate dehydrogenase flavoprotein subunit: PIG85_03225; succinate dehydrogenase iron-sulfur subunit: PIG85_03230.
- Fe-coproporphyrin III <=> Coproporphyrin III. Fe-coproporphyrin III + 2 H+ <=> Coproporphyrin III + Fe2+ (R11329, EC 4.99.1.9). Catalysed by protoporphyrin/coproporphyrin ferrochelatase: hemH.
- Aminofructose 6-phosphate <=> Iminoerythrose 4-phosphate. Aminofructose 6-phosphate + D-Ribose 5-phosphate <=> Iminoerythrose 4-phosphate + Sedoheptulose 7-phosphate (R06590, EC 2.2.1.1). Catalysed by transketolase: tkt.
- AMP <=> ADP. ATP + AMP <=> 2 ADP (R00127, EC 2.7.4.3). Catalysed by adenylate kinase: PIG85_02910.
- IMP <=> 1-(5'-Phosphoribosyl)-5-formamido-4-imidazolecarboxamide. IMP + H2O <=> 1-(5'-Phosphoribosyl)-5-formamido-4-imidazolecarboxamide (R01127, EC 3.5.4.10). Catalysed by phosphoribosylaminoimidazolecarboxamide formyltransferase / IMP cyclohydrolase: PIG85_02570.
- IMP <=> Xanthosine 5'-phosphate. IMP + NAD+ + H2O <=> Xanthosine 5'-phosphate + NADH + H+ (R01130, EC 1.1.1.205). Catalysed by IMP dehydrogenase: guaB (PIG85_03255).
- Xanthosine 5'-phosphate <=> Xanthine. Xanthosine 5'-phosphate + Diphosphate <=> Xanthine + 5-Phospho-alpha-D-ribose 1-diphosphate (R02142, EC 2.4.2.8). Catalysed by hypoxanthine phosphoribosyltransferase: hpt (PIG85_08535).
- Xanthosine 5'-phosphate <=> Xanthosine. Xanthosine 5'-phosphate + H2O <=> Xanthosine + Orthophosphate (R02719, EC 3.1.3.5). Catalysed by 5'-nucleotidase: PIG85_01555.
- Xanthosine <=> Xanthine. Xanthosine + Orthophosphate <=> Xanthine + alpha-D-Ribose 1-phosphate (R02297, EC 2.4.2.1). Catalysed by purine-nucleoside phosphorylase: deoD (PIG85_10005).
- L-Asparagine <=> L-Aspartate. L-Asparagine + H2O <=> L-Aspartate + Ammonia (R00485, EC 3.5.1.1). Catalysed by L-asparaginase: PIG85_06150.
- (S)-Lactate <=> Pyruvate. (S)-Lactate + NAD+ <=> Pyruvate + NADH + H+ (R00703, EC 1.1.1.27). Catalysed by L-lactate dehydrogenase: PIG85_06545.
- 5-Phosphoribosylamine <=> 5-Phospho-alpha-D-ribose 1-diphosphate. 5-Phosphoribosylamine + Diphosphate + L-Glutamate <=> L-Glutamine + 5-Phospho-alpha-D-ribose 1-diphosphate + H2O (R01072, EC 2.4.2.14). Catalysed by amidophosphoribosyltransferase: purF (PIG85_09205).
- L-Leucine <=> 4-Methyl-2-oxopentanoate. L-Leucine + 2-Oxoglutarate <=> 4-Methyl-2-oxopentanoate + L-Glutamate (R01090, EC 2.6.1.42). Catalysed by branched-chain amino acid aminotransferase: PIG85_07260.
- beta-D-Glucose <=> beta-D-Glucose 6-phosphate. Polyphosphate + beta-D-Glucose <=> Polyphosphate + beta-D-Glucose 6-phosphate (R02187, EC 2.7.1.63). Catalysed by polyphosphate glucokinase: PIG85_02965, PIG85_04760.
- alpha-D-Glucose <=> alpha-D-Glucose 6-phosphate. Polyphosphate + alpha-D-Glucose <=> Polyphosphate + alpha-D-Glucose 6-phosphate (R02189, EC 2.7.1.63). Catalysed by polyphosphate glucokinase: PIG85_02965, PIG85_04760.
- Prunasin <=> Mandelonitrile. Prunasin + H2O <=> Mandelonitrile + D-Glucose (R02558, EC 3.2.1.21). Catalysed by beta-glucosidase: PIG85_02460.
- Prunasin <=> Amygdalin. Prunasin + D-Glucose <=> Amygdalin + H2O (R02985, EC 3.2.1.21). Catalysed by beta-glucosidase: PIG85_02460.
- 5-Phosphoribosylamine <=> 5'-Phosphoribosylglycinamide. ATP + 5-Phosphoribosylamine + Glycine <=> ADP + Orthophosphate + 5'-Phosphoribosylglycinamide (R04144, EC 6.3.4.13). Catalysed by phosphoribosylamine---glycine ligase: purD (PIG85_01570).
- 5'-Phosphoribosylglycinamide <=> 5'-Phosphoribosyl-N-formylglycinamide. 10-Formyltetrahydrofolate + 5'-Phosphoribosylglycinamide <=> Tetrahydrofolate + 5'-Phosphoribosyl-N-formylglycinamide (R04325, EC 2.1.2.2). Catalysed by phosphoribosylglycinamide formyltransferase 1: purN (PIG85_02560).
- 5'-Phosphoribosyl-N-formylglycinamide <=> 2-(Formamido)-N1-(5'-phosphoribosyl)acetamidine. ATP + 5'-Phosphoribosyl-N-formylglycinamide + L-Glutamine + H2O <=> ADP + Orthophosphate + 2-(Formamido)-N1-(5'-phosphoribosyl)acetamidine + L-Glutamate (R04463, EC 6.3.5.3). Catalysed by phosphoribosylformylglycinamidine synthase subunit PurS: PIG85_01595; phosphoribosylformylglycinamidine synthase subunit PurQ / glutaminase: purQ; phosphoribosylformylglycinamidine synthase subunit PurL: purL (PIG85_01605).
- 2-(Formamido)-N1-(5'-phosphoribosyl)acetamidine <=> Aminoimidazole ribotide. ATP + 2-(Formamido)-N1-(5'-phosphoribosyl)acetamidine <=> ADP + Orthophosphate + Aminoimidazole ribotide (R04208, EC 6.3.3.1). Catalysed by phosphoribosylformylglycinamidine cyclo-ligase: purM (PIG85_09200).
- Aminoimidazole ribotide <=> 5-Carboxyamino-1-(5-phospho-D-ribosyl)imidazole. ATP + Aminoimidazole ribotide + HCO3- <=> ADP + Orthophosphate + 5-Carboxyamino-1-(5-phospho-D-ribosyl)imidazole (R07404, EC 6.3.4.18). Catalysed by 5-(carboxyamino)imidazole ribonucleotide synthase: PIG85_03470.
- 5-Carboxyamino-1-(5-phospho-D-ribosyl)imidazole <=> 1-(5-Phospho-D-ribosyl)-5-amino-4-imidazolecarboxylate (R07405, EC 5.4.99.18). Catalysed by 5-(carboxyamino)imidazole ribonucleotide mutase: purE (PIG85_03475).
- 1-(5-Phospho-D-ribosyl)-5-amino-4-imidazolecarboxylate <=> 1-(5'-Phosphoribosyl)-5-amino-4-(N-succinocarboxamide)-imidazole. ATP + 1-(5-Phospho-D-ribosyl)-5-amino-4-imidazolecarboxylate + L-Aspartate <=> ADP + Orthophosphate + 1-(5'-Phosphoribosyl)-5-amino-4-(N-succinocarboxamide)-imidazole (R04591, EC 6.3.2.6). Catalysed by phosphoribosylaminoimidazole-succinocarboxamide synthase: PIG85_01590.
- 1-(5'-Phosphoribosyl)-5-amino-4-(N-succinocarboxamide)-imidazole <=> 1-(5'-Phosphoribosyl)-5-amino-4-imidazolecarboxamide. 1-(5'-Phosphoribosyl)-5-amino-4-(N-succinocarboxamide)-imidazole <=> Fumarate + 1-(5'-Phosphoribosyl)-5-amino-4-imidazolecarboxamide (R04559, EC 4.3.2.2). Catalysed by adenylosuccinate lyase: purB (PIG85_10435).
- 1-(5'-Phosphoribosyl)-5-amino-4-imidazolecarboxamide <=> 1-(5'-Phosphoribosyl)-5-formamido-4-imidazolecarboxamide. 10-Formyltetrahydrofolate + 1-(5'-Phosphoribosyl)-5-amino-4-imidazolecarboxamide <=> Tetrahydrofolate + 1-(5'-Phosphoribosyl)-5-formamido-4-imidazolecarboxamide (R04560, EC 2.1.2.3). Catalysed by phosphoribosylaminoimidazolecarboxamide formyltransferase / IMP cyclohydrolase: PIG85_02570.
- 5'-Phosphoribosylglycinamide <=> 5'-Phosphoribosyl-N-formylglycinamide. Formate + ATP + 5'-Phosphoribosylglycinamide <=> ADP + Orthophosphate + 5'-Phosphoribosyl-N-formylglycinamide (R06974, EC 6.3.1.21). Catalysed by phosphoribosylglycinamide formyltransferase 2: purT (PIG85_02330).
- 2-Octaprenyl-6-methoxy-1,4-benzoquinone <=> 2-Octaprenyl-3-methyl-6-methoxy-1,4-benzoquinone. 2-Octaprenyl-6-methoxy-1,4-benzoquinone + S-Adenosyl-L-methionine <=> 2-Octaprenyl-3-methyl-6-methoxy-1,4-benzoquinone + S-Adenosyl-L-homocysteine (R04990). Catalysed by demethylmenaquinone methyltransferase / 2-methoxy-6-polyprenyl-1,4-benzoquinol methylase: PIG85_08375.
- Very-long-chain acyl-CoA <=> Very-long-chain alpha-carboxyacyl-CoA. ATP + Very-long-chain acyl-CoA + HCO3- <=> ADP + Orthophosphate + Very-long-chain alpha-carboxyacyl-CoA (R13256, EC 6.4.1.-). Catalysed by acetyl-CoA/propionyl-CoA/long-chain acyl-CoA carboxylase, biotin carboxylase, biotin carboxyl carrier protein: PIG85_07475.
- UDP-glucose <=> D-Glucose 1-phosphate. UTP + D-Glucose 1-phosphate <=> Diphosphate + UDP-glucose (R00289, EC 2.7.7.9). Catalysed by UTP--glucose-1-phosphate uridylyltransferase: PIG85_06320.
- D-Fructose <=> D-Fructose 6-phosphate. ATP + D-Fructose <=> ADP + D-Fructose 6-phosphate (R00760, EC 2.7.1.4). Catalysed by fructokinase: PIG85_08555.
- Sucrose <=> D-Fructose. Sucrose + H2O <=> D-Fructose + D-Glucose (R00801, EC 3.2.1.20). Catalysed by alpha-glucosidase: PIG85_10030.
- Enzyme N6-(dihydrolipoyl)lysine + NAD+ <=> Enzyme N6-(lipoyl)lysine + NADH + H+ (R07618, EC 1.8.1.4). Catalysed by dihydrolipoyl dehydrogenase: lpdA.

Other genes on the map:
- ppdK (PIG85_08595): pyruvate, phosphate dikinase [K01006; EC 2.7.9.1]

Modules complete in this genome:
- Cysteine biosynthesis, serine => cysteine (M00021)
- Threonine biosynthesis, aspartate => homoserine => threonine (M00018)
- Leucine biosynthesis, 2-oxoisovalerate => 2-oxoisocaproate (M00432)
